phospholipid biosynthesis CDP-DG(14:0/15:0) (PW001795)

Organism: Escherichia coli K-12 MG1655
Source: ECMDB

Proteins:
1-acyl-sn-glycerol-3-phosphate acyltransferase (plsC, b3018, P26647); Acyl carrier protein (acpP, b1094, P0A6A8); CDP-diacylglycerol--serine O-phosphatidyltransferase (pssA, b2585, P23830); Glycerol-3-phosphate acyltransferase (plsB, b4041, P0A7A7); Glycerol-3-phosphate dehydrogenase [NAD(P)+] (gpsA, b3608, P0A6S7); Phosphatidate cytidylyltransferase (cdsA, b0175, P0ABG1); Phosphatidylserine decarboxylase proenzyme (psd, b4160, P0A8K1)

Metabolites:
CDP-DG(14:0/15:0); Carbon dioxide; Coenzyme A; Cytidine monophosphate; Cytidine triphosphate; DG(14:0/15:0/0:0); DG(19:1(9Z)/18:1(9Z)/0:0); Dihydroxyacetone phosphate; Glycerol 3-phosphate; Hydrogen ion; L-Serine; LPA(18:1(9Z)/0:0); NADP; NADPH; Octadecenoyl-CoA (N-C18:1CoA); PE(14:0(3-OH)/15:0); PS(14:0(3-OH)/15:0); Pyrophosphate; Stearoyl-CoA

Reactions of these enzymes among the pathway's metabolites:
1. Dihydroxyacetone phosphate + Hydrogen Ion + NADPH => NADP + Glycerol 3-phosphate; enzyme: Glycerol-3-phosphate dehydrogenase [NAD(P)+] (gpsA)
2. DG(14:0/15:0/0:0) + Hydrogen Ion + Cytidine triphosphate => CDP-DG(14:0/15:0) + Pyrophosphate; enzyme: Phosphatidate cytidylyltransferase (cdsA)
3. CDP-DG(14:0/15:0) + L-Serine => PS(14:0(3-OH)/15:0) + Cytidine monophosphate + Hydrogen Ion; enzyme: CDP-diacylglycerol--serine O-phosphatidyltransferase (pssA)
4. PS(14:0(3-OH)/15:0) + Hydrogen Ion => PE(14:0(3-OH)/15:0) + Carbon dioxide; enzyme: Phosphatidylserine decarboxylase proenzyme (psd)